biotin biosynthesis I in Laribacter hongkongensis
Subsystem of 168471.0 (lanl/friendlyNets), a genome-scale metabolic model of Laribacter hongkongensis. It holds 9 reactions and 6 genes.
The model file names no subsystems; reactions are grouped by the subsystem or pathway that their identifiers have in BiGG, VMH, KEGG or MetaCyc, so a group may be only a fragment of its pathway.

- S-Adenosyl-L-methionine + Malonyl-acyl-carrierprotein- <-> S-Adenosyl-homocysteine + Malonyl-acp-methyl-ester in the cytosol. rxn41452_c0 (EC 2.1.1.197), encoded by WP_088861712.1.
- Malonyl-acp-methyl-ester + Malonyl-acyl-carrierprotein- <-> CO2 + ACP + 3-Ketoglutaryl-ACP-methyl-ester in the cytosol. 3-oxo-glutaryl-[acp] methyl ester synthase, encoded by WP_027823510.1.
- 3-Ketoglutaryl-ACP-methyl-ester + NADPH + H+ <-> 3-Hydroxyglutaryl-ACP-methyl-ester + NADP in the cytosol. 3-oxo-glutaryl-[acp] methyl ester reductase (EC 1.1.1.100), encoded by WP_088860068.1.
- 3-Hydroxyglutaryl-ACP-methyl-ester -> H2O + Enoylglutaryl-ACP-methyl-esters in the cytosol. RXN-11477 (EC 4.2.1.59), encoded by WP_012697750.1.
- Enoylglutaryl-ACP-methyl-esters + NADPH + H+ <-> Glutaryl-ACP-methyl-esters + NADP in the cytosol. RXN-11478 (EC 1.3.1.10), encoded by WP_012697323.1.
- 3-Ketopimeloyl-ACP-methyl-esters + NADPH + H+ <-> NADP + 3-hydroxypimeloyl-ACP-methyl-esters in the cytosol. 3-oxo-pimeloyl-[acp] methyl ester reductase (EC 1.1.1.100), encoded by WP_088860068.1.
- 3-hydroxypimeloyl-ACP-methyl-esters -> H2O + Enoylpimeloyl-ACP-methyl-esters in the cytosol. RXN-11481 (EC 4.2.1.59), encoded by WP_012697750.1.
- Enoylpimeloyl-ACP-methyl-esters + NADPH + H+ <-> NADP + O-[S-(6-methoxycarbonylhexanoyl)pantetheine-4'-phosphoryl]-L-serine(1-) residue in the cytosol. RXN-11482 (EC 1.3.1.10), encoded by WP_012697323.1.
- 2 S-Adenosyl-L-methionine + L-Cysteine + Dethiobiotin -> L-Alanine + 2 L-Methionine + BIOT + 2 5'-Deoxyadenosine in the cytosol. biotin synthase (EC 2.8.1.6), encoded by WP_088859817.1.